gamma-resorcylate degradation II in an organism or community that the file does not name
Subsystem of GCA_000018045.1 (dienerlab/2026_strain_course), a genome-scale metabolic model of an organism or community that the file does not name. It holds 3 reactions and 8 genes.

1. 3-oxoadipate:NAD+ oxidoreductase (rxn02141_c0), EC 1.3.1.32
   H+ + NADH + Maleylacetate → NAD + 3-Oxoadipate  (cytosol)
   Genes: CP000822_1_1206 or CP000822_1_1231 or CP000822_1_1289 or CP000822_1_2136 or CP000822_1_3325 or CP000822_1_3338 or CP000822_1_3857 or CP000822_1_4186

2. 3-oxoadipate:NADP+ oxidoreductase (rxn02142_c0), EC 1.3.1.32
   H+ + NADPH + Maleylacetate → NADP + 3-Oxoadipate  (cytosol)
   Genes: CP000822_1_1206 or CP000822_1_1231 or CP000822_1_1289 or CP000822_1_2136 or CP000822_1_3325 or CP000822_1_3338 or CP000822_1_3857 or CP000822_1_4186

3. maleylacetate reductase (rxn16086_c0), EC 1.3.1.32
   H+ + NADH + 5-Methylmaleylacetate → NAD + 2-Methyl-3-oxoadipate  (cytosol)
   Genes: CP000822_1_1206 or CP000822_1_1231 or CP000822_1_1289 or CP000822_1_2136 or CP000822_1_3325 or CP000822_1_3338 or CP000822_1_3857 or CP000822_1_4186